A KEGG organism pathway
Organism: Polaribacter sp. MED152 (Prokaryotes > Bacteria > Bacteroidota > Polaribacter)
Genes are placed on KEGG's reference pathway by orthology. The organism may not use every step.

## Reactions
1-Acyl-sn-glycerol 3-phosphate => Phosphatidate. Phosphatidate + CoA <=> 1-Acyl-sn-glycerol 3-phosphate + Acyl-CoA (R02241, EC 2.3.1.51). Catalysed by 1-acyl-sn-glycerol-3-phosphate acyltransferase: MED152_09400, MED152_10475, MED152_05045.
1,2-Diacyl-sn-glycerol => Triacylglycerol. Triacylglycerol + CoA <=> 1,2-Diacyl-sn-glycerol + Acyl-CoA (R02251, EC 2.3.1.20). Catalysed by wax synthase / diacylglycerol O-acyltransferase: MED152_05410.
Glycerol => sn-Glycerol 3-phosphate. ATP + Glycerol <=> ADP + sn-Glycerol 3-phosphate (R00847, EC 2.7.1.30). Catalysed by glycerol kinase: glpK (MED152_08680).
1,2-Diacyl-sn-glycerol => Phosphatidate. ATP + 1,2-Diacyl-sn-glycerol <=> ADP + Phosphatidate (R02240, EC 2.7.1.107). Catalysed by diacylglycerol kinase (ATP): dgkA1 (MED152_01905).

This pathway is Glycerolipid metabolism - Polaribacter sp. MED152.
KEGG pathway pom00561
Class: Metabolism > Lipid metabolism
